Path2Models BMID000000141196: Flavonoid biosynthesis
Organism: Frankia sp. (strain CcI3)
1 reaction and 1 gene.
The model assigns no subsystems; reactions are grouped by the KEGG pathway of their KEGG reaction, so a group may be only a fragment of its pathway. Arrows are two-way because the pipeline did not curate directions.

- H(+) + S-adenosyl-L-homocysteine + feruloyl-CoA <=> S-adenosyl-L-methionine + caffeoyl-CoA in the intracellular. S-Adenosyl-L-methionine:caffeoyl-CoA 3-O-methyltransferase (EC 2.1.1.104), encoded by Francci3_3031. KEGG R01942.